Metabolic pathways - Mycobacterium florentinum (part 8 of 9)
KEGG pathway mfj01100
Organism: Mycobacterium florentinum (Prokaryotes > Bacteria > Actinomycetota > Mycobacterium)
The steps and any description are KEGG's general ones. This genome's genes are matched to them by orthology.

Further reactions:
Cellobiose <=> D-Glucose. Cellobiose + H2O <=> 2 D-Glucose (R00306, EC 3.2.1.21). Catalysed by beta-glucosidase: bglS.
Cellulose <=> Cellodextrin. Cellulose + H2O <=> Cellulose + Cellodextrin (R11307, EC 3.2.1.4). Catalysed by endoglucanase: celA1 (MFLOJ_34420).
Cellodextrin <=> Cellobiose. Cellodextrin + (n-2) H2O <=> (n-2) D-Glucose + Cellobiose (R02887, EC 3.2.1.21). Catalysed by beta-glucosidase: bglS.
Cellodextrin <=> Cellobiose (R11308, EC 3.2.1.4). Catalysed by endoglucanase: celA1.
beta-D-Glucoside <=> D-Glucose. beta-D-Glucoside + H2O <=> D-Glucose + ROH (R03527, EC 3.2.1.21). Catalysed by beta-glucosidase: bglS.
D-Glucuronolactone <=> D-Glucarate. D-Glucuronolactone + NAD+ + 2 H2O <=> D-Glucarate + NADH + H+ (R02957, EC 1.2.1.3). Catalysed by aldehyde dehydrogenase (NAD+): MFLOJ_04780, MFLOJ_30930, MFLOJ_32170, MFLOJ_32720, aldA, MFLOJ_43680, MFLOJ_47940, MFLOJ_48630, MFLOJ_51450, MFLOJ_55470, MFLOJ_56690, MFLOJ_56710.
O-Succinyl-L-homoserine <=> 2-Oxobutanoate. O-Succinyl-L-homoserine + H2O <=> 2-Oxobutanoate + Succinate + Ammonia (R00999, EC 2.5.1.48). Catalysed by cystathionine gamma-synthase: metB.
O-Succinyl-L-homoserine <=> L-Homocysteine. O-Succinyl-L-homoserine + Hydrogen sulfide <=> L-Homocysteine + Succinate (R01288, EC 2.5.1.48, 2.5.1.-). Catalysed by cystathionine gamma-synthase: metB; O-succinylhomoserine sulfhydrylase: metZ (MFLOJ_28990).
Indole-3-acetaldehyde <=> Indole-3-acetate. Indole-3-acetaldehyde + NAD+ + H2O <=> Indole-3-acetate + NADH + H+ (R02678, EC 1.2.1.3). Catalysed by aldehyde dehydrogenase (NAD+): MFLOJ_04780, MFLOJ_30930, MFLOJ_32170, MFLOJ_32720, aldA, MFLOJ_43680, MFLOJ_47940, MFLOJ_48630, MFLOJ_51450, MFLOJ_55470, MFLOJ_56690, MFLOJ_56710.
(Indol-3-yl)acetamide <=> Indole-3-acetate. (Indol-3-yl)acetamide + H2O <=> Indole-3-acetate + Ammonia (R03096, EC 3.5.1.4). Catalysed by amidase: amiC_1, amiC_2, amiB2, amiA2.
3-Indoleacetonitrile <=> Indole-3-acetate. 3-Indoleacetonitrile + 2 H2O <=> Indole-3-acetate + Ammonia (R03093, EC 3.5.5.1). Catalysed by nitrilase: MFLOJ_31340.
3,4-Dihydroxyphenylacetaldehyde <=> 3,4-Dihydroxyphenylacetate. 3,4-Dihydroxyphenylacetaldehyde + NAD+ + H2O <=> 3,4-Dihydroxyphenylacetate + NADH + H+ (R03300, EC 1.2.1.39). Catalysed by phenylacetaldehyde dehydrogenase: MFLOJ_04540, MFLOJ_12180, MFLOJ_57860.
3-Hydroxyanthranilate <=> Cinnavalininate. 2 3-Hydroxyanthranilate + 4 Oxygen <=> Cinnavalininate + 2 Superoxide + 2 Hydrogen peroxide + 2 H+ (R02670, EC 1.11.1.21, 1.11.1.6). Catalysed by catalase: MFLOJ_13440, MFLOJ_33870, katA (MFLOJ_39030); catalase-peroxidase: katG2.
Nicotinate D-ribonucleotide <=> Nicotinate. Nicotinate D-ribonucleotide + Diphosphate + ADP + Orthophosphate <=> Nicotinate + 5-Phospho-alpha-D-ribose 1-diphosphate + ATP + H2O + H+ (R01724, EC 6.3.4.21). Catalysed by nicotinate phosphoribosyltransferase: pncB1 (MFLOJ_50270).
Nicotinate <=> Nicotinamide. Nicotinamide + H2O <=> Nicotinate + Ammonia (R01268, EC 3.5.1.19). Catalysed by nicotinamidase/pyrazinamidase: pncA (MFLOJ_03160).
Nicotinate D-ribonucleotide <=> Deamino-NAD+. Deamino-NAD+ + H2O <=> AMP + Nicotinate D-ribonucleotide (R03004, EC 3.6.1.22, 3.6.1.9). Catalysed by NAD+ diphosphatase: nudC (MFLOJ_21060); nucleoside triphosphate diphosphatase: MFLOJ_46790.
Nicotinate D-ribonucleoside <=> Nicotinate. Nicotinate D-ribonucleoside + Orthophosphate <=> Nicotinate + alpha-D-Ribose 1-phosphate + H+ (R02295, EC 2.4.2.1). Catalysed by purine-nucleoside phosphorylase: punA.
NAD+ <=> NADP+. ATP + NAD+ <=> ADP + NADP+ (R00104, EC 2.7.1.23). Catalysed by NAD+ kinase: nadK (MFLOJ_08930).
NAD+ <=> NADP+. NADPH + NAD+ <=> NADP+ + NADH (R00112, EC 1.6.1.1). Catalysed by NAD(P) transhydrogenase: sthA (MFLOJ_14280).
NAD+ <=> Nicotinamide. NAD+ + Histone N6-acetyl-L-lysine + H2O <=> Nicotinamide + Histone-L-lysine + O-Acetyl-ADP-ribose + H+ (R10633, EC 2.3.1.286). Catalysed by NAD-dependent protein deacetylase/lipoamidase: cobB_2 (MFLOJ_48100).
NAD+ <=> Nicotinamide. NAD+ + Protein N6-acetyl-L-lysine + H2O <=> Nicotinamide + Protein lysine + O-Acetyl-ADP-ribose + H+ (R10634, EC 2.3.1.286). Catalysed by NAD-dependent protein deacetylase/lipoamidase: cobB_2.
NAD+ <=> NADP+. NADPH + NAD+ + H+ <=> NADP+ + NADH + H+ (R13176, EC 7.1.1.1). Catalysed by proton-translocating NAD(P)+ transhydrogenase subunit alpha: MFLOJ_15410, pntA (MFLOJ_15420), pntAB (MFLOJ_32100), pntAa (MFLOJ_32110); proton-translocating NAD(P)+ transhydrogenase subunit beta: pntB_1 (MFLOJ_15430), pntB_2 (MFLOJ_32090).
dGDP <=> dGTP. dGTP + Pyruvate <=> dGDP + Phosphoenolpyruvate (R01858, EC 2.7.1.40). Catalysed by pyruvate kinase: pykA, MFLOJ_15390.
dGDP <=> dGMP. ATP + dGMP <=> ADP + dGDP (R02090, EC 2.7.4.8). Catalysed by guanylate kinase: gmk.
dCDP <=> dCMP. ATP + dCMP <=> ADP + dCDP (R01665, EC 2.7.4.25). Catalysed by CMP/dCMP kinase: cmk.
L-Alanine <=> Pyruvate. L-Alanine + NAD+ + H2O <=> Pyruvate + Ammonia + NADH + H+ (R00396, EC 1.4.1.1). Catalysed by alanine dehydrogenase: ald (MFLOJ_15110).
L-Alanine <=> D-Alanine (R00401, EC 5.1.1.1). Catalysed by alanine racemase: alr (MFLOJ_24530).
Formate <=> CO2. Formate + NAD+ <=> H+ + CO2 + NADH (R00519, EC 1.17.1.9). Catalysed by formate dehydrogenase: MFLOJ_15440, MFLOJ_30760; formate dehydrogenase major subunit: MFLOJ_34020, MFLOJ_34030; formate dehydrogenase iron-sulfur subunit: MFLOJ_34010.
Formyl-CoA <=> Oxalyl-CoA. Oxalyl-CoA <=> Formyl-CoA + CO2 (R01908, EC 4.1.1.8). Catalysed by oxalyl-CoA decarboxylase: MFLOJ_15500, oxcA (MFLOJ_32610).
Formyl-CoA + Oxalate <=> Oxalyl-CoA + Formate. Formyl-CoA + Oxalate <=> Formate + Oxalyl-CoA (R07290, EC 2.8.3.16). Catalysed by formyl-CoA transferase: frc_1 (MFLOJ_15470), frc_2 (MFLOJ_15490).
Formate <=> Oxalate. Oxalate <=> Formate + CO2 (R00522, EC 4.1.1.2). Catalysed by oxalate decarboxylase: MFLOJ_58290.
L-Citrulline <=> L-Arginine. L-Arginine + H2O <=> L-Citrulline + Ammonia (R00552, EC 3.5.3.6). Catalysed by arginine deiminase: arcA (MFLOJ_46310).
4-Guanidinobutanamide <=> 4-Guanidinobutanoate. 4-Guanidinobutanamide + H2O <=> 4-Guanidinobutanoate + Ammonia (R03180, EC 3.5.1.4). Catalysed by amidase: amiC_1, amiC_2, amiB2, amiA2.
D-Arginine <=> 5-Guanidino-2-oxopentanoate. D-Arginine + H2O + Oxygen <=> 5-Guanidino-2-oxopentanoate + Ammonia + Hydrogen peroxide (R02923, EC 1.4.3.3). Catalysed by D-amino-acid oxidase: aao.
Indole <=> L-Tryptophan. L-Serine + Indole <=> L-Tryptophan + H2O (R00674, EC 4.2.1.20). Catalysed by tryptophan synthase alpha chain: trpA; tryptophan synthase beta chain: trpB.
Pyridoxal phosphate <=> Pyridoxamine phosphate. Pyridoxamine phosphate + H2O + Oxygen <=> Pyridoxal phosphate + Ammonia + Hydrogen peroxide (R00277, EC 1.4.3.5). Catalysed by pyridoxamine 5'-phosphate oxidase: pdxH.
D-Gluconic acid <=> D-Glucono-1,5-lactone. D-Glucono-1,5-lactone + H2O <=> D-Gluconic acid (R01519, EC 3.1.1.17). Catalysed by gluconolactonase: gnl.
D-Gluconic acid <=> 6-Phospho-D-gluconate. ATP + D-Gluconic acid <=> ADP + 6-Phospho-D-gluconate (R01737, EC 2.7.1.12). Catalysed by gluconokinase: aroK_1 (MFLOJ_03140).
O-Phospho-L-serine <=> L-Cysteine. O-Phospho-L-serine + Hydrogen sulfide <=> L-Cysteine + Orthophosphate (R07274, EC 2.5.1.47). Catalysed by cysteine synthase: MFLOJ_39470, cysK1.
Tryptamine <=> Indole-3-acetaldehyde. Tryptamine + H2O + Oxygen <=> Indole-3-acetaldehyde + Ammonia + Hydrogen peroxide (R02173, EC 1.4.3.4). Catalysed by monoamine oxidase: aofH, MFLOJ_41610, MFLOJ_47730.
Androstenedione <=> Androsta-1,4-diene-3,17-dione. Androstenedione + Acceptor <=> Androsta-1,4-diene-3,17-dione + Reduced acceptor (R09884, EC 1.3.99.4). Catalysed by 3-oxosteroid 1-dehydrogenase: MFLOJ_07060, MFLOJ_08020, MFLOJ_22300, MFLOJ_41000, MFLOJ_43020.
Androsta-1,4-diene-3,17-dione <=> 9alpha-Hydroxyandrosta-1,4-diene-3,17-dione. Androsta-1,4-diene-3,17-dione + 2 Reduced ferredoxin + 2 H+ + Oxygen <=> 9alpha-Hydroxyandrosta-1,4-diene-3,17-dione + 2 Oxidized ferredoxin + H2O (R09860, EC 1.14.15.30). Catalysed by 3-ketosteroid 9alpha-monooxygenase subunit A: MFLOJ_08010, MFLOJ_15040, MFLOJ_37900, kshA (MFLOJ_41090); 3-ketosteroid 9alpha-monooxygenase subunit B: hmp (MFLOJ_40640).
3-Hydroxy-9,10-secoandrosta-1,3,5(10)-triene-9,17-dione <=> 3,4-Dihydroxy-9,10-secoandrosta-1,3,5(10)-triene-9,17-dione. 3-Hydroxy-9,10-secoandrosta-1,3,5(10)-triene-9,17-dione + Reduced FMN + Oxygen <=> 3,4-Dihydroxy-9,10-secoandrosta-1,3,5(10)-triene-9,17-dione + FMN + H2O (R09819, EC 1.14.14.12). Catalysed by 3-hydroxy-9,10-secoandrosta-1,3,5(10)-triene-9,17-dione monooxygenase: MFLOJ_07930, MFLOJ_18450, MFLOJ_40650, MFLOJ_58960; 3-hydroxy-9,10-secoandrosta-1,3,5(10)-triene-9,17-dione monooxygenase reductase component: MFLOJ_40680.
3,4-Dihydroxy-9,10-secoandrosta-1,3,5(10)-triene-9,17-dione <=> 3-Hydroxy-5,9,17-trioxo-4,5:9,10-disecoandrosta-1(10),2-dien-4-oate. 3,4-Dihydroxy-9,10-secoandrosta-1,3,5(10)-triene-9,17-dione + Oxygen <=> 3-Hydroxy-5,9,17-trioxo-4,5:9,10-disecoandrosta-1(10),2-dien-4-oate (R04597, EC 1.13.11.25). Catalysed by 3,4-dihydroxy-9,10-secoandrosta-1,3,5(10)-triene-9,17-dione 4,5-dioxygenase: MFLOJ_07940, hsaC (MFLOJ_40670).
3-Hydroxy-5,9,17-trioxo-4,5:9,10-disecoandrosta-1(10),2-dien-4-oate <=> 3-[(3aS,4S,7aS)-7a-Methyl-1,5-dioxo-octahydro-1H-inden-4-yl]propanoate. 3-Hydroxy-5,9,17-trioxo-4,5:9,10-disecoandrosta-1(10),2-dien-4-oate + H2O <=> 3-[(3aS,4S,7aS)-7a-Methyl-1,5-dioxo-octahydro-1H-inden-4-yl]propanoate + (2Z,4Z)-2-Hydroxyhexa-2,4-dienoate (R09883, EC 3.7.1.17). Catalysed by 4,5:9,10-diseco-3-hydroxy-5,9,17-trioxoandrosta-1(10),2-diene-4-oate hydrolase: hsaD (MFLOJ_40660).
3-[(3aS,4S,7aS)-7a-Methyl-1,5-dioxo-octahydro-1H-inden-4-yl]propanoate <=> 3-[(3aS,4S,7aS)-7a-Methyl-1,5-dioxo-octahydro-1H-inden-4-yl]propanoyl-CoA. ATP + 3-[(3aS,4S,7aS)-7a-Methyl-1,5-dioxo-octahydro-1H-inden-4-yl]propanoate + CoA <=> AMP + Diphosphate + 3-[(3aS,4S,7aS)-7a-Methyl-1,5-dioxo-octahydro-1H-inden-4-yl]propanoyl-CoA (R10769, EC 6.2.1.41). Catalysed by HIP---CoA ligase: fadD3 (MFLOJ_40780), MFLOJ_44090.
Thymine <=> Thymidine. Thymidine + Orthophosphate <=> Thymine + 2-Deoxy-D-ribose 1-phosphate (R01570, EC 2.4.2.4). Catalysed by thymidine phosphorylase: deoA (MFLOJ_22760).
dTTP <=> dTMP. dTTP + H2O <=> dTMP + Diphosphate (R11323, EC 3.6.1.9). Catalysed by nucleoside triphosphate diphosphatase: MFLOJ_46790.
Toluene <=> 4-Cresol. Toluene + NADH + H+ + Oxygen <=> 4-Cresol + NAD+ + H2O (R05666, EC 1.14.13.236). Catalysed by toluene monooxygenase system protein A: MFLOJ_53300; toluene monooxygenase system protein B: MFLOJ_53290; toluene monooxygenase system protein D: MFLOJ_53270; toluene monooxygenase system protein E: MFLOJ_53260.
7,8-Diaminononanoate <=> 8-Amino-7-(carboxyamino)nonanoate. 7,8-Diaminononanoate + CO2 <=> 8-Amino-7-(carboxyamino)nonanoate (R12933, EC 6.3.3.3). Catalysed by dethiobiotin synthetase: bioD.
3-Hydroxypimeloyl-CoA <=> 3-Oxopimeloyl-CoA. 3-Hydroxypimeloyl-CoA + NAD+ <=> 3-Oxopimeloyl-CoA + NADH + H+ (R05305, EC 1.1.1.35). Catalysed by 3-hydroxyacyl-CoA dehydrogenase / enoyl-CoA hydratase / 3-hydroxybutyryl-CoA epimerase: fadB.
3-Oxopimeloyl-CoA <=> Glutaryl-CoA. 3-Oxopimeloyl-CoA + CoA <=> Glutaryl-CoA + Acetyl-CoA (R05586, EC 2.3.1.16). Catalysed by acetyl-CoA acyltransferase: fadA6, MFLOJ_40910, atoB_1, atoB_2, MFLOJ_58310, ltp1_1, ltp1_2, MFLOJ_21570, ltp1_3, MFLOJ_43380, MFLOJ_45420, MFLOJ_47960, MFLOJ_55850.
Biotin <=> Biotinyl-5'-AMP. ATP + Biotin <=> Diphosphate + Biotinyl-5'-AMP (R01074, EC 6.3.4.15). Catalysed by BirA family transcriptional regulator, biotin operon repressor / biotin---[acetyl-CoA-carboxylase] ligase: birA (MFLOJ_22290).
Biotinyl-5'-AMP <=> Holo-[carboxylase]. Biotinyl-5'-AMP + Apo-[carboxylase] <=> AMP + Holo-[carboxylase] (R05145, EC 6.3.4.15). Catalysed by BirA family transcriptional regulator, biotin operon repressor / biotin---[acetyl-CoA-carboxylase] ligase: birA.
Urea-1-carboxylate <=> CO2. Urea-1-carboxylate + H2O <=> 2 CO2 + 2 Ammonia (R00005, EC 3.5.1.54). Catalysed by allophanate hydrolase: atzF (MFLOJ_05010).
Urea <=> HCO3-. Urea + 2 H2O <=> HCO3- + 2 Ammonia (R13420, EC 3.5.1.5). Catalysed by urease subunit alpha: ureC (MFLOJ_06180); urease subunit beta: ureB (MFLOJ_06190); urease subunit gamma: ureA (MFLOJ_06200).
HCO3- <=> CO2. HCO3- + H+ <=> CO2 + H2O (R10092, EC 4.2.1.1). Catalysed by carbonic anhydrase: MFLOJ_22200, mtcA2 (MFLOJ_40390), MFLOJ_49600, MFLOJ_53310.
ADP-glucose <=> alpha-Maltose 1-phosphate. ADP-glucose + D-Glucose 1-phosphate <=> ADP + alpha-Maltose 1-phosphate (R11530, EC 2.4.1.342). Catalysed by alpha-maltose-1-phosphate synthase: MFLOJ_48800.
alpha-Maltose 1-phosphate <=> Amylose. alpha-Maltose 1-phosphate + Amylose(n) <=> Orthophosphate + Amylose(n+2) (R09994, EC 2.4.99.16). Catalysed by starch synthase (maltosyl-transferring): glgE (MFLOJ_50240).
Starch <=> Dextrin. Starch <=> Dextrin + Maltose (R02112, EC 3.2.1.1, 3.2.1.133). Catalysed by cyclomaltodextrinase / maltogenic alpha-amylase / neopullulanase: MFLOJ_05820; maltose alpha-D-glucosyltransferase / alpha-amylase: treS (MFLOJ_32550).
Cyclomaltodextrin <=> Maltodextrin. Cyclomaltodextrin + H2O <=> Maltodextrin (R03122, EC 3.2.1.54). Catalysed by cyclomaltodextrinase / maltogenic alpha-amylase / neopullulanase: MFLOJ_05820.
Maltodextrin <=> Maltose. Maltodextrin + H2O <=> Maltose (R11262, EC 3.2.1.1, 3.2.1.133). Catalysed by cyclomaltodextrinase / maltogenic alpha-amylase / neopullulanase: MFLOJ_05820; maltose alpha-D-glucosyltransferase / alpha-amylase: treS.
Maltose <=> D-Glucose. Maltose + H2O <=> 2 D-Glucose (R00028, EC 3.2.1.20). Catalysed by alpha-glucosidase: aglA.
Maltose <=> alpha,alpha-Trehalose (R01557, EC 5.4.99.16). Catalysed by maltose alpha-D-glucosyltransferase / alpha-amylase: treS.
Maltose <=> D-Glucose. Amylose + n D-Glucose <=> n Maltose (R05196, EC 2.4.1.25). Catalysed by 4-alpha-glucanotransferase: malQ.
Maltose <=> alpha-Maltose 1-phosphate. ATP + Maltose <=> ADP + alpha-Maltose 1-phosphate (R09945, EC 2.7.1.175). Catalysed by maltokinase: mak (MFLOJ_32540).
4a-Hydroxytetrahydrobiopterin <=> Dihydrobiopterin. 4a-Hydroxytetrahydrobiopterin <=> Dihydrobiopterin + H2O (R04734, EC 4.2.1.96). Catalysed by 4a-hydroxytetrahydrobiopterin dehydratase: MFLOJ_48230.
Tetrahydrobiopterin <=> 7,8-Dihydrobiopterin. Tetrahydrobiopterin + NADP+ <=> 7,8-Dihydrobiopterin + NADPH + H+ (R11765, EC 1.5.1.3). Catalysed by dihydrofolate reductase: folA.
Naringenin <=> Naringenin 7-O-beta-D-glucoside. Naringenin 7-O-beta-D-glucoside + H2O <=> Naringenin + beta-D-Glucose (R13081, EC 3.2.1.21). Catalysed by beta-glucosidase: bglS.
Tyramine <=> 4-Hydroxyphenylacetaldehyde. Tyramine + H2O + Oxygen <=> 4-Hydroxyphenylacetaldehyde + Ammonia + Hydrogen peroxide (R02382, EC 1.4.3.4). Catalysed by monoamine oxidase: aofH, MFLOJ_41610, MFLOJ_47730.
(S)-4-Hydroxymandelonitrile <=> Dhurrin. Dhurrin + H2O <=> (S)-4-Hydroxymandelonitrile + beta-D-Glucose (R10035, EC 3.2.1.21). Catalysed by beta-glucosidase: bglS.
Galactosylceramide <=> Sulfatide. Sulfatide + H2O <=> Galactosylceramide + Sulfate (R04856, EC 3.1.6.1). Catalysed by arylsulfatase: atsA_1 (MFLOJ_07500).
Reduced FMN <=> Dimethylbenzimidazole. Reduced FMN + Oxygen <=> Dimethylbenzimidazole + D-Erythrose 4-phosphate + H2O (R09083, EC 1.13.11.79). Catalysed by 5,6-dimethylbenzimidazole synthase: MFLOJ_30080.
S-(Hydroxymethyl)glutathione <=> S-Formylglutathione. S-(Hydroxymethyl)glutathione + NAD+ <=> S-Formylglutathione + NADH + H+ (R06983, EC 1.1.1.284). Catalysed by S-(hydroxymethyl)glutathione dehydrogenase / alcohol dehydrogenase: adhB_1, adhB_2.
Molybdoenzyme molybdenum cofactor <=> Guanylyl molybdenum cofactor. Molybdoenzyme molybdenum cofactor + GTP <=> Guanylyl molybdenum cofactor + Diphosphate (R11581, EC 2.7.7.77). Catalysed by molybdenum cofactor guanylyltransferase: mobA (MFLOJ_52270).
Sarcosine <=> Betaine. 2 S-Adenosyl-L-methionine + Sarcosine <=> 2 S-Adenosyl-L-homocysteine + Betaine (R10061, EC 2.1.1.157). Catalysed by sarcosine/dimethylglycine N-methyltransferase: MFLOJ_23410.
Dopamine <=> 3,4-Dihydroxyphenylacetaldehyde. Dopamine + H2O + Oxygen <=> 3,4-Dihydroxyphenylacetaldehyde + Ammonia + Hydrogen peroxide (R04300, EC 1.4.3.4). Catalysed by monoamine oxidase: aofH, MFLOJ_41610, MFLOJ_47730.
Dopamine <=> 3-Methoxytyramine. S-Adenosyl-L-methionine + Dopamine <=> S-Adenosyl-L-homocysteine + 3-Methoxytyramine (R04301, EC 2.1.1.6). Catalysed by catechol O-methyltransferase: MFLOJ_08860.
3-Methoxytyramine <=> 3-Methoxy-4-hydroxyphenylacetaldehyde. 3-Methoxytyramine + H2O + Oxygen <=> 3-Methoxy-4-hydroxyphenylacetaldehyde + Hydrogen peroxide + Ammonia (R04890, EC 1.4.3.4). Catalysed by monoamine oxidase: aofH, MFLOJ_41610, MFLOJ_47730.
Homovanillate <=> 3,4-Dihydroxyphenylacetate. S-Adenosyl-L-methionine + 3,4-Dihydroxyphenylacetate <=> S-Adenosyl-L-homocysteine + Homovanillate (R03304, EC 2.1.1.6). Catalysed by catechol O-methyltransferase: MFLOJ_08860.
5-Oxoproline <=> L-Glutamate. ATP + 5-Oxoproline + 2 H2O <=> ADP + Orthophosphate + L-Glutamate (R00251, EC 3.5.2.9). Catalysed by 5-oxoprolinase (ATP-hydrolysing) subunit A: MFLOJ_40540.
Propanoate <=> Propanoyl-CoA. ATP + Propanoate + CoA <=> ADP + Orthophosphate + Propanoyl-CoA (R00920, EC 6.2.1.13). Catalysed by acetate---CoA ligase (ADP-forming): MFLOJ_12290.
Propanoate <=> Propanoyl-CoA. ATP + Propanoate + CoA <=> AMP + Diphosphate + Propanoyl-CoA (R00925, EC 6.2.1.1). Catalysed by acetyl-CoA synthetase: acsA.
Propanoate <=> Propanoyl phosphate. ATP + Propanoate <=> ADP + Propanoyl phosphate (R01353, EC 2.7.2.1). Catalysed by acetate kinase: ackA.
D-Tagatose 6-phosphate <=> D-Tagatose 1,6-bisphosphate. D-Tagatose 6-phosphate + ATP <=> D-Tagatose 1,6-bisphosphate + ADP (R03236, EC 2.7.1.11). Catalysed by ATP-dependent phosphofructokinase / diphosphate-dependent phosphofructokinase: pfkA.
myo-Inositol 4-phosphate <=> myo-Inositol. myo-Inositol 4-phosphate + H2O <=> myo-Inositol + Orthophosphate (R01186, EC 3.1.3.25). Catalysed by myo-inositol-1(or 4)-monophosphatase: impA, suhB.
Putrescine <=> 4-Aminobutyraldehyde. Putrescine + Oxygen + H2O <=> 4-Aminobutyraldehyde + Ammonia + Hydrogen peroxide (R01151, EC 1.4.3.10). Catalysed by putrescine oxidase: MFLOJ_12190.
4-Aminobutyraldehyde <=> 4-Aminobutanoate. 4-Aminobutyraldehyde + NADP+ + H2O <=> 4-Aminobutanoate + NADPH + H+ (R01986, EC 1.2.1.3). Catalysed by aldehyde dehydrogenase (NAD+): MFLOJ_04780, MFLOJ_30930, MFLOJ_32170, MFLOJ_32720, aldA, MFLOJ_43680, MFLOJ_47940, MFLOJ_48630, MFLOJ_51450, MFLOJ_55470, MFLOJ_56690, MFLOJ_56710.
4-Aminobutyraldehyde <=> 4-Aminobutanoate. 4-Aminobutyraldehyde + NAD+ + H2O <=> 4-Aminobutanoate + NADH + H+ (R02549, EC 1.2.1.3). Catalysed by aldehyde dehydrogenase (NAD+): MFLOJ_04780, MFLOJ_30930, MFLOJ_32170, MFLOJ_32720, aldA, MFLOJ_43680, MFLOJ_47940, MFLOJ_48630, MFLOJ_51450, MFLOJ_55470, MFLOJ_56690, MFLOJ_56710.
L-Noradrenaline <=> 3,4-Dihydroxymandelaldehyde. L-Noradrenaline + H2O + Oxygen <=> 3,4-Dihydroxymandelaldehyde + Ammonia + Hydrogen peroxide (R02532, EC 1.4.3.4). Catalysed by monoamine oxidase: aofH, MFLOJ_41610, MFLOJ_47730.
3,4-Dihydroxymandelaldehyde <=> L-Adrenaline. L-Adrenaline + H2O + Oxygen <=> 3,4-Dihydroxymandelaldehyde + Methylamine + Hydrogen peroxide (R02919, EC 1.4.3.4). Catalysed by monoamine oxidase: aofH, MFLOJ_41610, MFLOJ_47730.
L-Adrenaline <=> L-Metanephrine. S-Adenosyl-L-methionine + L-Adrenaline <=> S-Adenosyl-L-homocysteine + L-Metanephrine (R02920, EC 2.1.1.6). Catalysed by catechol O-methyltransferase: MFLOJ_08860.
L-Metanephrine <=> 3-Methoxy-4-hydroxyphenylglycolaldehyde. L-Metanephrine + H2O + Oxygen <=> 3-Methoxy-4-hydroxyphenylglycolaldehyde + Hydrogen peroxide + Methylamine (R04894, EC 1.4.3.4). Catalysed by monoamine oxidase: aofH, MFLOJ_41610, MFLOJ_47730.
3,4-Dihydroxymandelaldehyde <=> 3,4-Dihydroxyphenylethyleneglycol. 3,4-Dihydroxyphenylethyleneglycol + NAD+ <=> 3,4-Dihydroxymandelaldehyde + NADH + H+ (R04880, EC 1.1.1.1). Catalysed by alcohol dehydrogenase: MFLOJ_14910; S-(hydroxymethyl)glutathione dehydrogenase / alcohol dehydrogenase: adhB_1, adhB_2; alcohol dehydrogenase, propanol-preferring: adhA, MFLOJ_18620.
3,4-Dihydroxyphenylethyleneglycol <=> 3-Methoxy-4-hydroxyphenylethyleneglycol. S-Adenosyl-L-methionine + 3,4-Dihydroxyphenylethyleneglycol <=> S-Adenosyl-L-homocysteine + 3-Methoxy-4-hydroxyphenylethyleneglycol (R04881, EC 2.1.1.6). Catalysed by catechol O-methyltransferase: MFLOJ_08860.
3,4-Dihydroxymandelate <=> 3-Methoxy-4-hydroxymandelate. S-Adenosyl-L-methionine + 3,4-Dihydroxymandelate <=> S-Adenosyl-L-homocysteine + 3-Methoxy-4-hydroxymandelate (R04887, EC 2.1.1.6). Catalysed by catechol O-methyltransferase: MFLOJ_08860.
L-Noradrenaline <=> L-Normetanephrine. S-Adenosyl-L-methionine + L-Noradrenaline <=> S-Adenosyl-L-homocysteine + L-Normetanephrine (R02534, EC 2.1.1.6). Catalysed by catechol O-methyltransferase: MFLOJ_08860.
L-Normetanephrine <=> 3-Methoxy-4-hydroxyphenylglycolaldehyde. L-Normetanephrine + H2O + Oxygen <=> 3-Methoxy-4-hydroxyphenylglycolaldehyde + Ammonia + Hydrogen peroxide (R04893, EC 1.4.3.4). Catalysed by monoamine oxidase: aofH, MFLOJ_41610, MFLOJ_47730.
L-Glutamate 5-semialdehyde <=> L-Glutamate. L-Glutamate 5-semialdehyde + NAD+ + H2O <=> L-Glutamate + NADH + H+ (R00245, EC 1.2.1.88). Catalysed by 1-pyrroline-5-carboxylate dehydrogenase: rocA.
3'-Phosphoadenylyl sulfate <=> Adenylyl sulfate. 3'-Phosphoadenylyl sulfate + H2O <=> Adenylyl sulfate + Orthophosphate (R00508, EC 3.1.3.7). Catalysed by 3'(2'), 5'-bisphosphate nucleotidase: cysQ (MFLOJ_02070), MFLOJ_58330; bifunctional oligoribonuclease and PAP phosphatase NrnA: nrnA (MFLOJ_15550).
UDP-L-arabinose <=> UDP-L-arabinofuranose (R09009, EC 5.4.99.9). Catalysed by UDP-galactopyranose mutase: glf.
sn-Glycerol 3-phosphate <=> Glycerol. sn-Glycerol 3-phosphate + H2O <=> Glycerol + Orthophosphate (R00841, EC 3.1.3.21). Catalysed by glycerol-1-phosphatase: MFLOJ_08960.
sn-Glycerol 3-phosphate <=> Glycerone phosphate. sn-Glycerol 3-phosphate + NAD+ <=> Glycerone phosphate + NADH + H+ (R00842, EC 1.1.1.94). Catalysed by glycerol-3-phosphate dehydrogenase (NAD(P)+): gpsA (MFLOJ_17140), gpsA2 (MFLOJ_26770).
sn-Glycerol 3-phosphate <=> Glycerone phosphate. sn-Glycerol 3-phosphate + NADP+ <=> Glycerone phosphate + NADPH + H+ (R00844, EC 1.1.1.94). Catalysed by glycerol-3-phosphate dehydrogenase (NAD(P)+): gpsA, gpsA2.
sn-Glycerol 3-phosphate <=> Glycerol. ATP + Glycerol <=> ADP + sn-Glycerol 3-phosphate (R00847, EC 2.7.1.30). Catalysed by glycerol kinase: glpK (MFLOJ_39130).
sn-Glycerol 3-phosphate <=> Glycerone phosphate. sn-Glycerol 3-phosphate + FAD <=> Glycerone phosphate + FADH2 (R00848, EC 1.1.5.3). Catalysed by glycerol-3-phosphate dehydrogenase: glpD1 (MFLOJ_00410), glpD2 (MFLOJ_22560).
Acylglycerone phosphate <=> O-Alkylglycerone phosphate. Acylglycerone phosphate + Long-chain alcohol <=> O-Alkylglycerone phosphate + Long-chain acid anion (R04311, EC 2.5.1.26). Catalysed by alkyldihydroxyacetonephosphate synthase: MFLOJ_00390.
1,2-Diacyl-sn-glycerol <=> Phosphatidate. ATP + 1,2-Diacyl-sn-glycerol <=> ADP + Phosphatidate (R02240, EC 2.7.1.107). Catalysed by diacylglycerol kinase (ATP): MFLOJ_00380.
N-Acetyl-D-glucosamine 6-phosphate <=> D-Glucosamine 6-phosphate. N-Acetyl-D-glucosamine 6-phosphate + H2O <=> D-Glucosamine 6-phosphate + Acetate (R02059, EC 3.5.1.25). Catalysed by N-acetylglucosamine-6-phosphate deacetylase: nagA (MFLOJ_22960).
cis-4-Hydroxy-D-proline <=> 1-Pyrroline-4-hydroxy-2-carboxylate. cis-4-Hydroxy-D-proline + Oxygen <=> 1-Pyrroline-4-hydroxy-2-carboxylate + Hydrogen peroxide (R04221, EC 1.4.3.3). Catalysed by D-amino-acid oxidase: aao.
Ethanolamine <=> Acetaldehyde. Ethanolamine <=> Acetaldehyde + Ammonia (R00749, EC 4.3.1.7). Catalysed by ethanolamine ammonia-lyase large subunit: eutB (MFLOJ_29130); ethanolamine ammonia-lyase small subunit: MFLOJ_29140.
CDP-diacylglycerol <=> Phosphatidylglycerophosphate. CDP-diacylglycerol + sn-Glycerol 3-phosphate <=> CMP + Phosphatidylglycerophosphate (R01801, EC 2.7.8.5). Catalysed by CDP-diacylglycerol---glycerol-3-phosphate 3-phosphatidyltransferase: pgsA2_2 (MFLOJ_14560), MFLOJ_18970, pgsA (MFLOJ_25070).
CDP-diacylglycerol + Phosphatidylglycerol <=> Cardiolipin. Phosphatidylglycerol + CDP-diacylglycerol <=> Cardiolipin + CMP (R02030, EC 2.7.8.41). Catalysed by cardiolipin synthase (CMP-forming): pgsA2_1 (MFLOJ_06490).
D-Glucose 6-phosphate <=> D-Glucose. ATP + D-Glucose <=> ADP + D-Glucose 6-phosphate (R00299, EC 2.7.1.2). Catalysed by glucokinase: MFLOJ_26130.
D-Glucose 6-phosphate <=> D-Fructose 6-phosphate (R00771, EC 5.3.1.9). Catalysed by glucose-6-phosphate isomerase: pgi.
D-Glucose 6-phosphate <=> 1D-myo-Inositol 3-phosphate (R07324, EC 5.5.1.4). Catalysed by myo-inositol-1-phosphate synthase: MFLOJ_34740.
D-Ornithine <=> 5-Amino-2-oxopentanoic acid. D-Ornithine + H2O + Oxygen <=> 5-Amino-2-oxopentanoic acid + Ammonia + Hydrogen peroxide (R02457, EC 1.4.3.3). Catalysed by D-amino-acid oxidase: aao.
Glutathione <=> Cys-Gly. Glutathione + H2O <=> Cys-Gly + L-Glutamate (R00494, EC 3.4.19.13). Catalysed by gamma-glutamyltranspeptidase / glutathione hydrolase: ggtA (MFLOJ_41910).
Cys-Gly <=> Glycine + L-Cysteine. Cys-Gly + H2O <=> L-Cysteine + Glycine (R00899, EC 3.4.11.1, 3.4.11.2). Catalysed by leucyl aminopeptidase: pepA_1 (MFLOJ_01050); aminopeptidase N: pepN (MFLOJ_52140).
Glutathione <=> (5-L-Glutamyl)-L-amino acid. Glutathione + L-Amino acid <=> Cys-Gly + (5-L-Glutamyl)-L-amino acid (R01262, EC 2.3.2.2). Catalysed by gamma-glutamyltranspeptidase / glutathione hydrolase: ggtA.
R-S-Glutathione <=> R-S-Cysteinylglycine. R-S-Glutathione + H2O <=> R-S-Cysteinylglycine + L-Glutamate (R03916, EC 2.3.2.2). Catalysed by gamma-glutamyltranspeptidase / glutathione hydrolase: ggtA.
R-S-Cysteinylglycine <=> S-Substituted L-cysteine. R-S-Cysteinylglycine + H2O <=> S-Substituted L-cysteine + Glycine (R04951, EC 3.4.11.1, 3.4.11.2). Catalysed by leucyl aminopeptidase: pepA_1; aminopeptidase N: pepN.
Glutathione disulfide <=> Glutathione. Hydrogen peroxide + 2 Glutathione <=> Glutathione disulfide + 2 H2O (R00274, EC 1.11.1.9). Catalysed by glutathione peroxidase: MFLOJ_20770.
L-Fuculose 1-phosphate <=> Glycerone phosphate. L-Fuculose 1-phosphate <=> Glycerone phosphate + (S)-Lactaldehyde (R02262, EC 4.1.2.17). Catalysed by L-fuculose-phosphate aldolase: MFLOJ_12690, fucA.
L-Fucose <=> L-Fucono-1,5-lactone. L-Fucose + NAD+ <=> L-Fucono-1,5-lactone + NADH + H+ (R08926, EC 1.1.1.122). Catalysed by D-threo-aldose 1-dehydrogenase: MFLOJ_46440.
Nitroalkane <=> Nitrite. Ethylnitronate + Oxygen + Reduced FMN <=> Acetaldehyde + Nitrite + FMN + H2O (R00025, EC 1.13.12.16). Catalysed by nitronate monooxygenase: MFLOJ_05240, MFLOJ_07510, MFLOJ_13200, MFLOJ_15130, MFLOJ_21830, MFLOJ_45330, MFLOJ_58170.
Peptide <=> L-Proline. Peptide + H2O <=> L-Proline + Peptide (R00135, EC 3.4.11.5). Catalysed by proline iminopeptidase: pip (MFLOJ_42920), MFLOJ_49480.
L-Asparagine <=> L-Aspartate. L-Asparagine + H2O <=> L-Aspartate + Ammonia (R00485, EC 3.5.1.1). Catalysed by L-asparaginase: ansA (MFLOJ_10450).
Nitrile <=> Ammonia. Nitrile + 2 H2O <=> Carboxylate + Ammonia (R00540, EC 3.5.5.1). Catalysed by nitrilase: MFLOJ_31340.
L-Asparagine <=> L-Aspartate. ATP + L-Aspartate + L-Glutamine + H2O <=> AMP + Diphosphate + L-Asparagine + L-Glutamate (R00578, EC 6.3.5.4). Catalysed by asparagine synthase (glutamine-hydrolysing): asnB_1 (MFLOJ_01170), asnB_2 (MFLOJ_57970).
ITP <=> IMP. ITP + H2O <=> IMP + Diphosphate (R00720, EC 3.6.1.66). Catalysed by XTP/dITP diphosphohydrolase: MFLOJ_50390; nucleoside triphosphate diphosphatase: MFLOJ_46790.
ITP <=> IDP. ATP + IDP <=> ADP + ITP (R00722, EC 2.7.4.6). Catalysed by nucleoside-diphosphate kinase: ndkA.
Ethanol <=> Acetaldehyde. Ethanol + NADP+ <=> Acetaldehyde + NADPH + H+ (R00746, EC 1.1.1.2). Catalysed by alcohol dehydrogenase (NADP+): adhC (MFLOJ_18040).
Ethanol <=> Acetaldehyde. Ethanol + NAD+ <=> Acetaldehyde + NADH + H+ (R00754, EC 1.1.1.1). Catalysed by alcohol dehydrogenase: MFLOJ_14910; S-(hydroxymethyl)glutathione dehydrogenase / alcohol dehydrogenase: adhB_1, adhB_2; alcohol dehydrogenase, propanol-preferring: adhA, MFLOJ_18620.
